SRR9275362.asm1 (Gibbons-Lab/2021_microbiome_course_data): Murein Biosynthesis
Organism: an organism or community that the file does not name
4 reactions and 5 genes.
The model file names no subsystems; reactions are grouped by the subsystem or pathway that their identifiers have in BiGG, VMH, KEGG or MetaCyc, so a group may be only a fragment of its pathway.

reaction | equation | compartment | EC | gene rule | PMID
N-Acetylneuraminate pyruvate-lyase | N-Acetyl-D-mannosamine + H2O + Phosphoenolpyruvate <=> N-Acetylneuraminate + Phosphate | cytosol | 2.5.1.56 | - | -
Murein D,D-carboxypeptidase (murein5p3p) (periplasm) | H2O + Two linked disacharide pentapeptide and tripeptide murein units (uncrosslinked, middle of chain) => D-Alanine + Two linked disacharide tetrapeptide and tripeptide murein units (uncrosslinked, middle of chain) | periplasm | 3.4.16.4 | - | -
Murein polymerizing transglycosylase | 2 Undecaprenyl-diphospho-N-acetylmuramoyl-(N-acetylglucosamine)-L-ala-D-glu-meso-2,6-diaminopimeloyl-D-ala-D-ala [cytosol] => 2 H+ [cytosol] + Two linked disacharide pentapeptide murein units (uncrosslinked, middle of chain) [periplasm] + 2 Undecaprenyl diphosphate [cytosol] | several | - | k141_17_103 or k141_19_54 or k141_19_59 or k141_25_25 or (k141_17_103 and k141_19_54) or (k141_19_54 and k141_25_25) | -
Murein crosslinking transpeptidase 1B:(A2pm->A2pm) (periplasm) | Two linked disacharide pentapeptide murein units (uncrosslinked, middle of chain) => D-Alanyl-D-alanine + Two disacharide linked murein units, pentapeptide corsslinked tripeptide (A2pm->A2pm) (middle of chain) | periplasm | - | k141_17_103 or k141_17_228 or k141_25_25 | -